AGORA2 Staphylococcus aureus M0547: Butanoate metabolism
Organism: Staphylococcus aureus M0547
5 reactions and 5 genes.

- (S)-2-Acetolactate + H+ => (R)-Acetoin + CO2 in the cytosol. acetolactate decarboxylase (EC 4.1.1.5), encoded by U1U_RS07385 or U1U_RS05465.
- (R)-Acetoin + CoA + NAD+ <=> Acetaldehyde + Acetyl-CoA + H+ + NADH in the cytosol. acetoin dehydrogenase complex (EC 2.3.1.190), no gene assigned.
- R R 2 3 Butanediol + NAD+ <=> (R)-Acetoin + H+ + NADH in the cytosol. R R butanediol dehydrogenase (EC 1.1.1.4), encoded by U1U_RS08515.
- crotonoyl-CoA(4-) + H+ + NADH <=> Butanoyl-CoA + NAD+ in the cytosol. acyl-CoA dehydrogenase (butanoyl-CoA) (EC 1.3.8.1), encoded by U1U_RS08755 or U1U_RS05835.
- H+ + trans-Hex-2-enoyl-CoA + NADH <=> Hexanoyl-CoA (n-C6:0CoA) + NAD+ in the cytosol. acyl-CoA dehydrogenase (hexanoyl-CoA) (EC 1.3.8.1), encoded by U1U_RS05835 or U1U_RS08755.

Genes: U1U_RS07385, U1U_RS05465, U1U_RS08755, U1U_RS05835, U1U_RS08515